1262882.0 (lanl/friendlyNets): glycine biosynthesis II
Organism: Eubacterium sp. CAG:180
3 reactions.
The model file names no subsystems; reactions are grouped by the subsystem or pathway that their identifiers have in BiGG, VMH, KEGG or MetaCyc, so a group may be only a fragment of its pathway.

1. RXN-8629 (rxn25042_c0), EC 1.8.1.4
   DIHYDROLIPOYL-GCVH + NAD => PROTEIN-LIPOYLLYSINE + NADH + H+  (cytosol)

2. glycine:H-protein-lipoyllysine oxidoreductase (decarboxylating, acceptor-amino-methylating) (rxn19764_c0), EC 1.4.4.2
   Glycine + H+ + PROTEIN-LIPOYLLYSINE => CO2 + AMINOMETHYLDIHYDROLIPOYL-GCVH  (cytosol)

3. [protein]-8-S-aminomethyldihydrolipoyllysine:tetrahydrofolate aminomethyltransferase (ammonia-forming) (rxn19766_c0), EC 2.1.2.10
   AMINOMETHYLDIHYDROLIPOYL-GCVH + Tetrahydrofolate => NH3 + 5-10-Methylenetetrahydrofolate + DIHYDROLIPOYL-GCVH  (cytosol)